Phospholipid Biosynthesis CL(16:0/15:0/16:0/15:0) (SMP0001760, PW001745)

Organism: Escherichia coli
Category: Metabolite Pathway / Metabolic

Summary:
Phospholipids are membrane components in E. coli. The major phospholipids of E. coli are phosphatidylethanolamine, phosphatidylglycerol, and cardiolipin. All phospholipids contain sn-glycerol-3-phosphate esterified with fatty acids at the sn-1 and sn-2 positions. The reaction starts from a glycerone phosphate (dihydroxyacetone phosphate) produced in glycolysis. The glycerone phosphate is transformed into an sn-glycerol 3-phosphate (glycerol 3 phosphate) by NADPH-driven glycerol-3-phosphate dehydrogenase. sn-Glycerol 3-phosphate is transformed to a 1-acyl-sn-glycerol 3-phosphate (lysophosphatidic acid). This can be achieved by an sn-glycerol-3-phosphate acyltransferase that interacts either with a long-chain acyl-CoA or with an acyl-[acp]. The 1-acyl-sn-glycerol 3-phosphate is transformed into a 1,2-diacyl-sn-glycerol 3-phosphate (phosphatidic acid) through a 1-acylglycerol-3-phosphate O-acyltransferase. This compound is then converted into a CPD-diacylglycerol through a CTP phosphatidate cytididyltransferase. CPD-diacylglycerol can be transformed either into an L-1-phosphatidylserine or an L-1-phosphatidylglycerol-phosphate through a phosphatidylserine synthase or a phosphatidylglycerophosphate synthase, respectively. The L-1-phosphatidylserine transforms into L-1-phosphatidylethanolamine through a phosphatidylserine decarboxylase. On the other hand, L-1-phosphatidylglycerol-phosphate gets transformed into an L-1-phosphatidyl-glycerol through a phosphatidylglycerophosphatase. These 2 products combine to produce a cardiolipin and an ethanolamine. The L-1 phosphatidyl-glycerol can also interact with cardiolipin synthase resulting in a glycerol and a cardiolipin.

Reactions and transport:
1. Dihydroxyacetone phosphate + Hydrogen Ion + NADPH => NADP + Glycerol 3-phosphate; catalyst: glycerol-3-phosphate dehydrogenase (aerobic) (gpsA); EC 1.1.1.94
2. Acyl carrier protein (acpP) + Glycerol 3-phosphate => Acyl carrier protein (acpP) + LPA(18:1(9Z)/0:0); catalyst: Glycerol-3-phosphate acyltransferase (plsB)
3. LPA(18:1(9Z)/0:0) + Stearoyl-CoA => Coenzyme A + DG(19:1(9Z)/18:1(9Z)/0:0); catalyst: 1-acyl-sn-glycerol-3-phosphate acyltransferase (plsC)
4. Acyl carrier protein (acpP) + LPA(18:1(9Z)/0:0) => Acyl carrier protein (acpP) + DG(19:1(9Z)/18:1(9Z)/0:0); catalyst: 1-acyl-sn-glycerol-3-phosphate acyltransferase (plsC)
5. Octadecenoyl-CoA (N-C18:1CoA) + Glycerol 3-phosphate => Coenzyme A + LPA(18:1(9Z)/0:0); catalyst: Glycerol-3-phosphate acyltransferase (plsB)
6. DG(16:0/15:0/0:0) + Cytidine triphosphate + Hydrogen Ion => CDP-DG(16:0/15:0) + Pyrophosphate; catalyst: Phosphatidate cytidylyltransferase (cdsA)

Linked pathways:
glycolysis and pyruvate dehydrogenase (SMP00807)

Proteins:
1-acyl-sn-glycerol-3-phosphate acyltransferase (plsC, P26647); Phosphatidate cytidylyltransferase (cdsA, P0ABG1); Glycerol-3-phosphate dehydrogenase [NAD(P)+] (gpsA, P0A6S7); Acyl carrier protein (acpP, P0A6A8); Glycerol-3-phosphate acyltransferase (plsB, P0A7A7)

Metabolites:
CDP-DG(16:0/15:0); Coenzyme A; Cytidine triphosphate; DG(16:0/15:0/0:0); DG(19:1(9Z)/18:1(9Z)/0:0); Dihydroxyacetone phosphate; Glycerol 3-phosphate; Hydrogen Ion; LPA(18:1(9Z)/0:0); NADP; NADPH; Octadecenoyl-CoA (N-C18:1CoA); Pyrophosphate; Stearoyl-CoA

References:
PMID 26443744, PMID 8041620, PMID 9278503, PMID 16738553, PMID 10074094, PMID 6251087, PMID 6997313, PMID 1557036, PMID 2995358, PMID 2002065, PMID 9205837, PMID 3042771, PMID 7610040, PMID 3003065, PMID 8195097, PMID 9097040, PMID 2846511, PMID 8940025